Lactobacillus plantarum strain FBR4 (Tjmoutinho/Lactobacillus): Phosphonate and phosphinate metabolism
Organism: Lactiplantibacillus plantarum
3 reactions and 3 genes.
The model file names no subsystems; reactions are grouped by the subsystem or pathway that their identifiers have in BiGG, VMH, KEGG or MetaCyc, so a group may be only a fragment of its pathway.

reaction | equation | compartment | EC | gene rule | PMID
CTP:ethanolamine-phosphate cytidylyltransferase | CTP + Ciliatine ⇌ PPi + H+ + CMPciliatine | cytosol | 2.7.7.14 | 1590_._197_._peg_._1938 | -
(2-Aminoethyl)phosphonate:pyruvate aminotransferase | Pyruvate + Ciliatine ⇌ L-Alanine + Phosphonoacetaldehyde | cytosol | 2.6.1.37 | 1590_._197_._peg_._1045 | -
2-Phosphonoacetaldehyde phosphonohydrolase | H2O + Phosphonoacetaldehyde → Phosphate + H+ + Acetaldehyde | cytosol | 3.11.1.1 | 1590_._197_._peg_._1046 | -